One subsystem of SRR9275282.asm1 (Gibbons-Lab/2021_microbiome_course_data), a genome-scale metabolic model of an organism or community that the file does not name: 5 reactions and 6 genes.
The model file names no subsystems; reactions are grouped by the subsystem or pathway that their identifiers have in BiGG, VMH, KEGG or MetaCyc, so a group may be only a fragment of its pathway.

reaction | equation | compartment | EC | gene rule | PMID
CAt6 | Calcium [cytosol] + Sodium [extracellular space] <=> Calcium [extracellular space] + Sodium [cytosol] | several | - | k141_76_50 | -
GALt2_3 | Beta D-Galactose [extracellular space] + H+ [extracellular space] => Beta D-Galactose [cytosol] + H+ [cytosol] | several | - | - | -
NAt6 | H+ [extracellular space] + Sodium [extracellular space] => H+ [cytosol] + Sodium [cytosol] | several | - | k141_101_17 or k141_101_59 or k141_190_10 | -
D sorbitol transport in via proton symport | H+ [extracellular space] + D-Sorbitol [extracellular space] => H+ [cytosol] + D-Sorbitol [cytosol] | several | - | k141_218_11 | -
Major Facilitator(MFS) TCDB:2.A.1.14.6 | Sodium [extracellular space] + Phosphate [extracellular space] => Sodium [cytosol] + Phosphate [cytosol] | several | - | k141_109_7 | -

Genes: k141_76_50, k141_101_17, k141_101_59, k141_190_10, k141_218_11, k141_109_7

Subsystem: Secondary transporters